One subsystem of Path2Models BMID000000140560, a genome-scale metabolic model of Geobacillus thermoleovorans CCB_US3_UF5: 1 reaction and 2 genes.
The model assigns no subsystems; reactions are grouped by the KEGG pathway of their KEGG reaction, so a group may be only a fragment of its pathway. Arrows are two-way because the pipeline did not curate directions.

1. FMNH2:NAD+ oxidoreductase, EC 1.5.1.-, 1.5.1.29, 1.5.1.39, 1.5.1.41, 1.5.1.42
   2 H(+) + NADH(2-) + flavin mononucleotide <-> FMNH2 + NAD(+)  (intracellular)
   Genes: GTCCBUS3UF5_30160 or GTCCBUS3UF5_35920

Subsystem: Biosynthesis of type II polyketide products